One subsystem of 525284.18 (emmamglass/Gardnerella_Pangenome), a genome-scale metabolic model of Gardnerella vaginalis ATCC 14019: 4 reactions and 1 gene.
The model file names no subsystems; reactions are grouped by the subsystem or pathway that their identifiers have in BiGG, VMH, KEGG or MetaCyc, so a group may be only a fragment of its pathway.
The model names genes by KEGG entries, such as lmoi:VV02_08280. These are probably homologs, not this organism's own genes.

- (4S,7R)-4-Isopropenyl-7-methyl-2-oxo-oxepanone + H2O -> (3S)-6-Hydroxy-3-isopropenyl-heptanoate + H+ in the cytosol. 4-isopropenyl-7-methyloxepan-2-one lactonohydrolase (EC 3.1.1.83), encoded by lmoi:VV02_08280.
- (3S,6S)-6-Isopropenyl-3-methyl-2-oxo-oxepanone -> (5S)-6-Hydroxy-5-isopropenyl-2-methylhexanoate in the cytosol. Monoterpene Epsilon-Lactone Hydrolase (EC 3.1.1.83), encoded by lmoi:VV02_08280.
- (4R,7R)-4-Isopropenyl-7-methyl-2-oxo-oxepanone -> (3R)-6-Hydroxy-3-isopropenyl-heptanoate in the cytosol. Monoterpene Epsilon-Lactone Hydrolase (EC 3.1.1.83), encoded by lmoi:VV02_08280.
- (3S,6R)-6-Isopropenyl-3-methyl-2-oxo-oxepanone -> (5R)-6-Hydroxy-5-isopropenyl-2-methylhexanoate in the cytosol. Isopropenylmethyloxepan-2-One Lactonohydrolase (EC 3.1.1.83), encoded by lmoi:VV02_08280.

Subsystem: Limonene and pinene degradation